Pathway: Folate biosynthesis - Aggregatibacter actinomycetemcomitans NUM4039
KEGG pathway aacn00790
Organism: Aggregatibacter actinomycetemcomitans NUM4039 (Prokaryotes > Bacteria > other Gammaproteobacteria > Aggregatibacter)
Derived from the reference map by orthology, which does not show that the pathway is active here.
Class: Metabolism > Metabolism of cofactors and vitamins

Tetrahydrofolate biosynthesis, GTP => THF (module M00126, complete in this genome):
(1) GTP => Formamidopyrimidine nucleoside triphosphate. GTP + H2O <=> Formamidopyrimidine nucleoside triphosphate (R00428, EC 3.5.4.16). Catalysed by GTP cyclohydrolase IA: AANUM_2096.
(2) Formamidopyrimidine nucleoside triphosphate => 2,5-Diaminopyrimidine nucleoside triphosphate. Formamidopyrimidine nucleoside triphosphate + H2O <=> 2,5-Diaminopyrimidine nucleoside triphosphate + Formate (R05046, EC 3.5.4.16). Catalysed by GTP cyclohydrolase IA: AANUM_2096.
(3) 2,5-Diaminopyrimidine nucleoside triphosphate <=> 2,5-Diamino-6-(5'-triphosphoryl-3',4'-trihydroxy-2'-oxopentyl)-amino-4-oxopyrimidine (R05048, EC 3.5.4.16). Catalysed by GTP cyclohydrolase IA: AANUM_2096.
(4) 2,5-Diamino-6-(5'-triphosphoryl-3',4'-trihydroxy-2'-oxopentyl)-amino-4-oxopyrimidine => 7,8-Dihydroneopterin 3'-triphosphate. 7,8-Dihydroneopterin 3'-triphosphate + H2O <=> 2,5-Diamino-6-(5'-triphosphoryl-3',4'-trihydroxy-2'-oxopentyl)-amino-4-oxopyrimidine (R04639, EC 3.5.4.16). Catalysed by GTP cyclohydrolase IA: AANUM_2096.
(5) 7,8-Dihydroneopterin 3'-triphosphate => Dihydroneopterin phosphate. 7,8-Dihydroneopterin 3'-triphosphate + H2O <=> Dihydroneopterin phosphate + Diphosphate (R04638, EC 3.6.1.67). Catalysed by dihydroneopterin triphosphate diphosphatase: ntpA (AANUM_1275).
(6) Dihydroneopterin phosphate => 7,8-Dihydroneopterin. Reaction R04621. No gene is listed for this step.
(7) 7,8-Dihydroneopterin => 6-(Hydroxymethyl)-7,8-dihydropterin. 7,8-Dihydroneopterin <=> Glycolaldehyde + 6-(Hydroxymethyl)-7,8-dihydropterin (R03504, EC 4.1.2.25). Catalysed by 7,8-dihydroneopterin aldolase/epimerase/oxygenase: AANUM_0047.
(8) 6-(Hydroxymethyl)-7,8-dihydropterin => 6-Hydroxymethyl-7,8-dihydropterin diphosphate. ATP + 6-(Hydroxymethyl)-7,8-dihydropterin <=> AMP + 6-Hydroxymethyl-7,8-dihydropterin diphosphate (R03503, EC 2.7.6.3). Catalysed by 2-amino-4-hydroxy-6-hydroxymethyldihydropteridine diphosphokinase: AANUM_2031.
(9) From the product of step 7: 6-(Hydroxymethyl)-7,8-dihydropterin => Dihydropteroate. 6-(Hydroxymethyl)-7,8-dihydropterin + 4-Aminobenzoate <=> Dihydropteroate + H2O (R03066, EC 2.5.1.15). Catalysed by dihydropteroate synthase: folP-1 (AANUM_2071).
(10) From the product of step 8: 6-Hydroxymethyl-7,8-dihydropterin diphosphate => Dihydropteroate. 6-Hydroxymethyl-7,8-dihydropterin diphosphate + 4-Aminobenzoate <=> Diphosphate + Dihydropteroate (R03067, EC 2.5.1.15). Catalysed by dihydropteroate synthase: folP-1.
(11) Dihydropteroate => Dihydrofolate. ATP + Dihydropteroate + L-Glutamate <=> ADP + Orthophosphate + Dihydrofolate (R02237, EC 6.3.2.12, 6.3.2.17). Catalysed by dihydrofolate synthase / folylpolyglutamate synthase: AANUM_1591.
(12) Dihydrofolate <=> Tetrahydrofolate. Tetrahydrofolate + NAD+ <=> Dihydrofolate + NADH + H+ (R00936, EC 1.5.1.3). Catalysed by dihydrofolate reductase: AANUM_0322. Alternatively: Tetrahydrofolate + NADP+ <=> Dihydrofolate + NADPH + H+ (R00939, EC 1.5.1.3). Catalysed by dihydrofolate reductase: AANUM_0322.

PreQ1 biosynthesis, GTP => 7-Aminomethyl-7-deazaguanine (module M00988, complete in this genome):
(1) GTP => Formamidopyrimidine nucleoside triphosphate. Reaction R00428 (AANUM_2096), as in step 1 of module M00126.
(2) Formamidopyrimidine nucleoside triphosphate => 2,5-Diaminopyrimidine nucleoside triphosphate. Reaction R05046 (AANUM_2096), as in step 2 of module M00126.
(3) 2,5-Diaminopyrimidine nucleoside triphosphate => 2,5-Diamino-6-(5'-triphosphoryl-3',4'-trihydroxy-2'-oxopentyl)-amino-4-oxopyrimidine. Reaction R05048 (AANUM_2096), as in step 3 of module M00126.
(4) 2,5-Diamino-6-(5'-triphosphoryl-3',4'-trihydroxy-2'-oxopentyl)-amino-4-oxopyrimidine => 7,8-Dihydroneopterin 3'-triphosphate. Reaction R04639 (AANUM_2096), as in step 4 of module M00126.
(5) 7,8-Dihydroneopterin 3'-triphosphate => 6-Carboxy-5,6,7,8-tetrahydropterin. 7,8-Dihydroneopterin 3'-triphosphate + H2O <=> 6-Carboxy-5,6,7,8-tetrahydropterin + Acetaldehyde + Triphosphate (R09959, EC 4.1.2.50). Catalysed by 6-pyruvoyltetrahydropterin/6-carboxytetrahydropterin synthase: AANUM_1356.
(6) 6-Carboxy-5,6,7,8-tetrahydropterin => 7-Carboxy-7-carbaguanine. 6-Carboxy-5,6,7,8-tetrahydropterin <=> 7-Carboxy-7-carbaguanine + Ammonia (R10002, EC 4.3.99.3). Catalysed by 7-carboxy-7-deazaguanine synthase: AANUM_1355.
(7) 7-Carboxy-7-carbaguanine => 7-Cyano-7-carbaguanine. 2 ATP + Ammonia + 7-Carboxy-7-carbaguanine <=> 2 AMP + 2 Diphosphate + 7-Cyano-7-carbaguanine (R09978, EC 6.3.4.20). Catalysed by 7-cyano-7-deazaguanine synthase: AANUM_0984.
(8) 7-Cyano-7-carbaguanine => 7-Aminomethyl-7-carbaguanine. 7-Aminomethyl-7-carbaguanine + 2 NADP+ <=> 7-Cyano-7-carbaguanine + 2 NADPH + 2 H+ (R07605, EC 1.7.1.13). Catalysed by 7-cyano-7-deazaguanine reductase: AANUM_1808.

Molybdenum cofactor biosynthesis, GTP => molybdenum cofactor (module M00880, complete in this genome):
(1) GTP => (8S)-3',8-Cyclo-7,8-dihydroguanosine 5'-triphosphate. GTP + S-Adenosyl-L-methionine + Reduced acceptor <=> (8S)-3',8-Cyclo-7,8-dihydroguanosine 5'-triphosphate + 5'-Deoxyadenosine + L-Methionine + Acceptor (R09394, EC 4.1.99.22). Catalysed by GTP 3',8-cyclase: AANUM_1685.
(2) (8S)-3',8-Cyclo-7,8-dihydroguanosine 5'-triphosphate => Precursor Z. (8S)-3',8-Cyclo-7,8-dihydroguanosine 5'-triphosphate + H2O <=> Precursor Z + Diphosphate (R11372, EC 4.6.1.17). Catalysed by cyclic pyranopterin monophosphate synthase: AANUM_1686.
(3) Precursor Z => Molybdopterin. Precursor Z + 2 Thiocarboxy-[sulfur-carrier protein] <=> Molybdopterin + 2 Sulfur-carrier protein (R09395, EC 2.8.1.12). Catalysed by molybdopterin synthase catalytic subunit: AANUM_1688.
(4) Molybdopterin => Adenylated molybdopterin. ATP + Molybdopterin <=> Diphosphate + Adenylated molybdopterin (R09726, EC 2.7.7.75). Catalysed by molybdopterin adenylyltransferase: AANUM_0651.
(5) Adenylated molybdopterin => Molybdoenzyme molybdenum cofactor. Adenylated molybdopterin + Molybdate <=> Molybdoenzyme molybdenum cofactor + AMP + H2O (R09735, EC 2.10.1.1). Catalysed by molybdopterin molybdotransferase: AANUM_2097.

Further reactions:
  GTP => 2,5-Diamino-6-(5-phospho-D-ribosylamino)pyrimidin-4(3H)-one. GTP + 4 H2O <=> Formate + 2,5-Diamino-6-(5-phospho-D-ribosylamino)pyrimidin-4(3H)-one + 2 Orthophosphate (R00425, EC 3.5.4.25). Catalysed by GTP cyclohydrolase II: AANUM_2110.
  7,8-Dihydroneopterin 3'-triphosphate => 6-Pyruvoyltetrahydropterin. 7,8-Dihydroneopterin 3'-triphosphate <=> 6-Pyruvoyltetrahydropterin + Triphosphate (R04286, EC 4.2.3.12). Catalysed by 6-pyruvoyltetrahydropterin/6-carboxytetrahydropterin synthase: AANUM_1356.
  7,8-Dihydroneopterin => 7,8-Dihydroxanthopterin. 7,8-Dihydroneopterin + Oxygen <=> 7,8-Dihydroxanthopterin + Formate + Glycolaldehyde (R11037, EC 1.13.11.81). Catalysed by 7,8-dihydroneopterin aldolase/epimerase/oxygenase: AANUM_0047.
  7,8-Dihydroneopterin <=> 7,8-Dihydromonapterin (R11073, EC 5.1.99.8). Catalysed by 7,8-dihydroneopterin aldolase/epimerase/oxygenase: AANUM_0047.
  Dihydrofolate <=> Folate. Dihydrofolate + NAD+ <=> Folate + NADH + H+ (R02235, EC 1.5.1.3). Catalysed by dihydrofolate reductase: AANUM_0322.
  Folate => Tetrahydrofolate. Tetrahydrofolate + 2 NAD+ <=> Folate + 2 NADH + 2 H+ (R00937, EC 1.5.1.3). Catalysed by dihydrofolate reductase: AANUM_0322.
  Tetrahydrofolate <=> THF-L-glutamate. ATP + Tetrahydrofolate + L-Glutamate <=> ADP + Orthophosphate + THF-L-glutamate (R00942, EC 6.3.2.17). Catalysed by dihydrofolate synthase / folylpolyglutamate synthase: AANUM_1591.
  Folate => Tetrahydrofolate. Tetrahydrofolate + 2 NADP+ <=> Folate + 2 NADPH + 2 H+ (R00940, EC 1.5.1.3). Catalysed by dihydrofolate reductase: AANUM_0322.
  Dihydrofolate <=> Folate. Dihydrofolate + NADP+ <=> Folate + NADPH + H+ (R02236, EC 1.5.1.3). Catalysed by dihydrofolate reductase: AANUM_0322.
  7,8-Dihydrobiopterin => Tetrahydrobiopterin. Tetrahydrobiopterin + NADP+ <=> 7,8-Dihydrobiopterin + NADPH + H+ (R11765, EC 1.5.1.3). Catalysed by dihydrofolate reductase: AANUM_0322.
  Molybdoenzyme molybdenum cofactor => Guanylyl molybdenum cofactor. Molybdoenzyme molybdenum cofactor + GTP <=> Guanylyl molybdenum cofactor + Diphosphate (R11581, EC 2.7.7.77). Catalysed by molybdenum cofactor guanylyltransferase: AANUM_1051.
  Chorismate => 4-Amino-4-deoxychorismate. Chorismate + L-Glutamine <=> 4-Amino-4-deoxychorismate + L-Glutamate (R01716, EC 2.6.1.85). Catalysed by para-aminobenzoate synthetase component II: AANUM_1570; para-aminobenzoate synthetase component I: AANUM_1569.
  4-Amino-4-deoxychorismate => 4-Aminobenzoate. 4-Amino-4-deoxychorismate <=> 4-Aminobenzoate + Pyruvate (R05553, EC 4.1.3.38). Catalysed by 4-amino-4-deoxychorismate lyase: ilvE (AANUM_1568).
  THF-polyglutamate <=> THF-polyglutamate. ATP + THF-polyglutamate(n) + L-Glutamate <=> ADP + Orthophosphate + THF-polyglutamate(n+1) (R04241, EC 6.3.2.17). Catalysed by dihydrofolate synthase / folylpolyglutamate synthase: AANUM_1591.

Modules complete in this genome:
  Tetrahydrofolate biosynthesis, GTP => THF (M00126)
  Molybdenum cofactor biosynthesis, GTP => molybdenum cofactor (M00880)
  PreQ1 biosynthesis, GTP => 7-Aminomethyl-7-deazaguanine (M00988)
